Reactions with no subsystem in Clostridium tyrobutyricum DSM 2637
Subsystem of AGORA2 Clostridium tyrobutyricum DSM 2637, a genome-scale metabolic model of Clostridium tyrobutyricum DSM 2637, version 2.01. It holds 4 reactions and 9 genes.

reaction | equation | compartment | EC | gene rule | PMID
ATP synthase (four protons for one ATP) | ADP [cytosol] + 4 H+ [extracellular space] + phosphate [cytosol] -> ATP [cytosol] + H2O [cytosol] + 3 H+ [cytosol] | several | 3.6.3.14 | 1121342.3.peg.366 and 1121342.3.peg.367 and 1121342.3.peg.368 and 1121342.3.peg.369 and 1121342.3.peg.370 and 1121342.3.peg.371 and 1121342.3.peg.372 and 1121342.3.peg.373 | -
flavin reductase (NAD) | H+ + NADH + Riboflavin -> NAD+ + Reduced riboflavin | cytosol | 1.5.1.36, 1.5.1.41 | g.207086.CDS.454 | -
hydrogen:ferredoxin oxidoreductase | Reduced ferredoxin -> Oxidized ferredoxin + Hydrogen | cytosol | 1.12.7.2 | - | -
biomass026 | 0.0079397 10-Formyltetrahydrofolate + 0.0079397 2-Demethylmenaquinone 8 + 0.0079397 5-Methyltetrahydrofolate + 0.0079397 acyl carrier protein + 0.0018061 Peptidoglycan polymer (n subunits) + 0.0079397 Adenosylcobalamin + 0.0018061 Anteisoheptadecanoyllipoteichoic acid (n=24), linked, unsubstituted + 0.0018061 Anteisoheptadecanoyllipoteichoic acid (n=24), linked, N-acetyl-D-glucosamine + 0.0018061 Anteisoheptadecanoyllipoteichoic acid (n=24), linked, D-alanine substituted + 0.0018061 Anteisoheptadecanoyllipoteichoic acid (n=24), linked, glucose substituted + 0.26756 L-alanine + 0.0079397 S-Adenosyl-L-methionine + 0.1934 L-arginine + 0.14833 L-asparagine + 0.14833 L-aspartate + 41.2914 ATP + 0.0079397 calcium(2+) + 0.0079397 Chloride + 0.0085871 cardiolipin (tetraoctadecanoyl, n-C18:0) + 0.0085871 cardiolipin (14-methyl-hexadecanoyl, anteiso-C17) + 0.0085871 cardiolipin (15-methyl-hexadecanoyl, iso-C17) + 0.0079397 CoA + 0.0079397 Co2+ + 0.026124 CTP + 0.0079397 Cu2+ + 0.056954 L-cysteine + 0.01859 dATP + 0.0082884 dCTP + 0.0082884 dGTP + DNA replication + 0.01859 dTTP + 0.0079397 FAD + 0.0079397 Fe2+ + 0.0079397 Fe3+ + 0.26101 L-glutamine + 0.26101 L-glutamate + 0.40933 Glycine + 0.0018061 glycerol teichoic acid (n=45), linked, unsubstituted + 0.0018061 glycerol teichoic acid (n=45), linked, D-ala substituted + 0.0018061 glycerol teichoic acid (n=45), linked, glucose substituted + 0.0079397 Reduced glutathione + 0.042403 GTP + 41.257 H+ + 0.081948 L-histidine + 0.0018061 Isoheptadecanoyllipoteichoic acid (n=24), linked, unsubstituted + 0.0018061 Isoheptadecanoyllipoteichoic acid (n=24), linked, N-acetyl-D-glucosamine + 0.0018061 Isoheptadecanoyllipoteichoic acid (n=24), linked, D-alanine substituted + 0.0018061 Isoheptadecanoyllipoteichoic acid (n=24), linked, glucose substituted + 0.27043 L-isoleucine + 0.0079397 potassium + 0.34746 L-leucine + 0.3237 L-lysine + 0.1135 L-methionine + 0.0079397 magnesium + 0.0079397 Mn2+ + 0.0079397 Menaquinone 8 + 0.0079397 NAD+ + 0.0079397 NADP+ + 0.0085871 phosphatidylethanolamine (dioctadecanoyl, n-C18:0) + 0.0085871 Phosphatidylethanolamine (14-methyl-hexadecanoyl, anteiso-C17) + 0.0085871 Phosphatidylethanolamine (15-methyl-hexadecanoyl, iso-C17) + 0.0085871 Phosphatidylglycerol (dioctadecanoyl, n-C18:0) + 0.0085871 Phosphatidylglycerol (14-methyl-hexadecanoyl, anteiso-C17) + 0.0085871 Phosphatidylglycerol (15-methyl-hexadecanoyl, iso-C17) + 0.17619 L-phenylalanine + 0.0079397 Protoheme + 0.16103 L-proline + Protein biosynthesis + 0.0079397 Putrescine + 0.0079397 Pyridoxal 5-phosphate + 0.0079397 Ubiquinone-8 + 0.0079397 Riboflavin + RNA transcription + 0.21675 L-serine + 0.0079397 Siroheme + 0.0079397 sulfate + 0.0079397 Spermidine + 0.0018061 Stearoyllipoteichoic acid (n=24), linked, unsubstituted + 0.0018061 Stearoyllipoteichoic acid (n=24), linked, N-acetyl-D-glucosamine + 0.0018061 Stearoyllipoteichoic acid (n=24), linked, D-alanine substituted + 0.0018061 Stearoyllipoteichoic acid (n=24), linked, glucose substituted + 0.0018061 minor teichoic acid (acetylgalactosamine glucose phosphate, n=30) + 0.0079397 5,6,7,8-Tetrahydrofolate + 0.0079397 Thiamine diphosphate + 0.18684 L-threonine + 0.054496 L-tryptophan + 0.11104 L-tyrosine + 0.0018061 Undecaprenyl diphosphate + 0.001806 UDP-D-glucuronate + 0.028225 UTP + 0.30772 L-valine + 0.0079397 Zinc -> 0.0072242 Peptidoglycan polymer (n-1 subunits) + 41.257 ADP + 0.0079397 apoprotein + Produced biomass + 0.0079397 Cobinamide + 0.0079397 5,6-Dimethylbenzimidazole + 45.354 H2O + 41.2491 phosphate + 0.1849 Diphosphate | cytosol | - | - | -